Membrane Lipid Metabolism in an organism or community that the file does not name
Subsystem of SRR9205541.asm1 (Gibbons-Lab/2021_microbiome_course_data), a genome-scale metabolic model of an organism or community that the file does not name. It holds 13 reactions and 9 genes.
The model file names no subsystems; reactions are grouped by the subsystem or pathway that their identifiers have in BiGG, VMH, KEGG or MetaCyc, so a group may be only a fragment of its pathway.

1. Acetyl-CoA C-acyltransferase (hexanoyl-CoA) (r) (ACACT3r), EC 2.3.1.9
   Acetyl-CoA + Hexanoyl-CoA (n-C6:0CoA) <=> 3-Oxooctanoyl-CoA + CoA  (cytosol)

2. Acetyl-CoA carboxylase (ACCOAC), EC 6.4.1.2
   Acetyl-CoA + ATP + Bicarbonate => ADP + H+ + Malonyl CoA + Phosphate  (cytosol)
   Genes: k141_29_102 or k141_29_104 or k141_29_39 or (k141_29_102 and k141_60_326)

3. Malonyl-CoA-ACP transacylase (MCOATA), EC 2.3.1.-, 2.3.1.0, 2.3.1.39, 2.3.1.85, 2.3.1.86
   Acyl carrier protein + Malonyl CoA <=> CoA + Malonyl-[acyl-carrier protein]  (cytosol)
   Genes: k141_11_62 or (k141_11_62 and k141_38_9)

4. Acyl-CoA dehydrogenase (hexanoyl-CoA) (ACOAD2f), EC 1.3.99.3
   FAD + Hexanoyl-CoA (n-C6:0CoA) <=> FADH2 + Trans-Hex-2-enoyl-CoA  (cytosol)
   Genes: k141_48_49

5. Acyl-CoA dehydrogenase (octanoyl-CoA) (ACOAD3f), EC 1.3.3.6, 1.3.8.7, 1.3.8.8, 1.3.99.-, 1.3.99.3
   FAD + Octanoyl-CoA (n-C8:0CoA) <=> FADH2 + Trans-Oct-2-enoyl-CoA  (cytosol)
   Genes: k141_48_49

6. Acyl-CoA dehydrogenase (decanoyl-CoA) (ACOAD4f), EC 1.3.99.3
   Decanoyl-CoA (n-C10:0CoA) + FAD <=> Trans-Dec-2-enoyl-CoA + FADH2  (cytosol)
   Genes: k141_48_49

7. Acyl-CoA dehydrogenase (dodecanoyl-CoA) (ACOAD5f), EC 1.3.3.6, 1.3.8.7, 1.3.8.8, 1.3.99.-, 1.3.99.3
   Dodecanoyl-CoA (n-C12:0CoA) + FAD <=> Trans-Dodec-2-enoyl-CoA + FADH2  (cytosol)
   Genes: k141_48_49

8. Acyl-CoA dehydrogenase (tetradecanoyl-CoA) (ACOAD6f), EC 1.3.3.6, 1.3.8.7, 1.3.8.8, 1.3.8.9, 1.3.99.-, 1.3.99.3
   FAD + Tetradecanoyl-CoA (n-C14:0CoA) <=> FADH2 + Trans-Tetradec-2-enoyl-CoA  (cytosol)
   Genes: k141_48_49

9. 3-cis-2-trans-enoyl-CoA isomerase (CTECOAI6), EC 5.3.3.8
   Tetradecenoyl-CoA (n-C14:1CoA) <=> Trans-Tetradec-2-enoyl-CoA  (cytosol)

10. Acyl-CoA dehydrogenase (hexadecanoyl-CoA) (ACOAD7f), EC 1.3.3.6, 1.3.8.7, 1.3.8.8, 1.3.8.9, 1.3.99.-, 1.3.99.3
   FAD + Palmitoyl-CoA (n-C16:0CoA) <=> FADH2 + Trans-Hexadec-2-enoyl-CoA  (cytosol)
   Genes: k141_48_49

11. Acyl-CoA dehydrogenase (octadecanoyl-CoA) (ACOAD8f)
   FAD + Stearoyl-CoA (n-C18:0CoA) <=> FADH2 + Trans-Octadec-2-enoyl-CoA  (cytosol)
   Genes: k141_48_49

12. Acyl-CoA dehydrogenase (butanoyl-CoA) (ACOAD1f), EC 1.3.3.6, 1.3.8.1, 1.3.8.7, 1.3.99.-, 1.3.99.3
   Butanoyl-CoA + FAD => Crotonoyl-CoA + FADH2  (cytosol)
   Genes: k141_48_49

13. Acyl-CoA dehydrogenase (butanoyl-CoA) (ACOAD1fr)
   Crotonoyl-CoA + FADH2 => Butanoyl-CoA + FAD  (cytosol)
   Genes: k141_48_49 or k141_48_50 or k141_48_51

Genes: k141_29_102, k141_29_104, k141_29_39, k141_60_326, k141_48_49, k141_48_50, k141_48_51, k141_11_62, k141_38_9